One subsystem of Aliivibrio_sp_A11_bc57_testmultiplegenomes (TheMEMOLab/SalmonMicrobialGenomeAtlas_SMGA), a genome-scale metabolic model of an organism or community that the file does not name: 7 reactions and 11 genes.
The model file names no subsystems; reactions are grouped by the subsystem or pathway that their identifiers have in BiGG, VMH, KEGG or MetaCyc, so a group may be only a fragment of its pathway.

reaction | equation | compartment | EC | gene rule | PMID
carbonate hydro lyase carbon dioxide forming | H+ + Bicarbonate <-> H2O + CO2 | cytosol | 4.2.1.1 | Aliivibrio_sp._A11_bc57__testmultiplegenomes.RAST.CDS.2640 or Aliivibrio_sp._A11_bc57__testmultiplegenomes.RAST.CDS.364 | -
ammonia NAD plus oxidoreductase | H2O + Ammonium + Nicotinamide adenine dinucleotide <-> 2 H+ + Nicotinamide adenine dinucleotide - reduced + hdxlamn | cytosol | 1.7.1.10, 1.7.99.1 | Aliivibrio_sp._A11_bc57__testmultiplegenomes.RAST.CDS.4063 | -
nitrous oxide NAD plus oxidoreductase | H+ + Nicotinamide adenine dinucleotide - reduced + 2 Nitric oxide -> H2O + Nicotinamide adenine dinucleotide + Nitrous oxide | cytosol | 1.7.1.14 | Aliivibrio_sp._A11_bc57__testmultiplegenomes.RAST.CDS.226 or Aliivibrio_sp._A11_bc57__testmultiplegenomes.RAST.CDS.227 | -
ammonia ferricytochrome c oxidoreductase | 2 H2O + 6 Ferricytochrome c-553 + Ammonium <-> 8 H+ + 6 Ferrocytochrome c-553 + Nitrite | cytosol | 1.7.2.2 | Aliivibrio_sp._A11_bc57__testmultiplegenomes.RAST.CDS.516 | -
NIRBD RXNc | 5 H+ + 3 Nicotinamide adenine dinucleotide - reduced + Nitrite -> 2 H2O + Ammonium + 3 Nicotinamide adenine dinucleotide | cytosol | 1.6.6.-, 1.7.1.15, 1.7.1.4 | (Aliivibrio_sp._A11_bc57__testmultiplegenomes.RAST.CDS.1465 or Aliivibrio_sp._A11_bc57__testmultiplegenomes.RAST.CDS.4034) and Aliivibrio_sp._A11_bc57__testmultiplegenomes.RAST.CDS.4035 and (Aliivibrio_sp._A11_bc57__testmultiplegenomes.RAST.CDS.1466 or Aliivibrio_sp._A11_bc57__testmultiplegenomes.RAST.CDS.4033) | -
Nitrite reductase NADPH | 5 H+ + 3 Nicotinamide adenine dinucleotide phosphate - reduced + Nitrite -> 2 H2O + Ammonium + 3 Nicotinamide adenine dinucleotide phosphate | cytosol | 1.7.1.4 | (Aliivibrio_sp._A11_bc57__testmultiplegenomes.RAST.CDS.4033 or Aliivibrio_sp._A11_bc57__testmultiplegenomes.RAST.CDS.1466) or (Aliivibrio_sp._A11_bc57__testmultiplegenomes.RAST.CDS.4034 or Aliivibrio_sp._A11_bc57__testmultiplegenomes.RAST.CDS.1465) | -
carbamate hydro lyase | 2 H+ + cbmt -> CO2 + Ammonium | cytosol | 3.5.1.110, 4.2.1.104 | unknown gene | -

Subsystem: Nitrogen metabolism